A KEGG organism pathway
Organism: Rhodococcus opacus B4 (Prokaryotes > Bacteria > Actinomycetota > Rhodococcus) (part 2 of 4)
The steps and any description are KEGG's general ones. This genome's genes are matched to them by orthology.

## Reaction sequence 16 (genes listed for only part of it)
1) Biphenyl <=> cis-2,3-Dihydro-2,3-dihydroxybiphenyl. Biphenyl + Oxygen + NADH + H+ <=> cis-2,3-Dihydro-2,3-dihydroxybiphenyl + NAD+ (R05263, EC 1.14.12.18). Catalysed by biphenyl 2,3-dioxygenase subunit alpha: bnzA1 (ROP_pROB02-01580); biphenyl 2,3-dioxygenase subunit beta: bnzA2 (ROP_pROB02-01590); biphenyl 2,3-dioxygenase ferredoxin component: bnzA3 (ROP_pROB02-01600); biphenyl 2,3-dioxygenase ferredoxin reductase component: bnzA4 (ROP_pROB02-01610). Alternatively: Biphenyl + Oxygen + NADPH + H+ <=> cis-2,3-Dihydro-2,3-dihydroxybiphenyl + NADP+ (R05264, EC 1.14.12.18). Catalysed by biphenyl 2,3-dioxygenase subunit alpha: bnzA1; biphenyl 2,3-dioxygenase subunit beta: bnzA2; biphenyl 2,3-dioxygenase ferredoxin component: bnzA3; biphenyl 2,3-dioxygenase ferredoxin reductase component: bnzA4.
2) cis-2,3-Dihydro-2,3-dihydroxybiphenyl <=> Biphenyl-2,3-diol. cis-2,3-Dihydro-2,3-dihydroxybiphenyl + NAD+ <=> Biphenyl-2,3-diol + NADH + H+ (R05239, EC 1.3.1.56). Catalysed by cis-2,3-dihydrobiphenyl-2,3-diol dehydrogenase: bnzB (ROP_pROB02-01630).
3) Biphenyl-2,3-diol <=> 2-Hydroxy-6-oxo-6-phenylhexa-2,4-dienoate. Biphenyl-2,3-diol + Oxygen <=> 2-Hydroxy-6-oxo-6-phenylhexa-2,4-dienoate (R03462, EC 1.13.11.39). Catalysed by biphenyl-2,3-diol 1,2-dioxygenase: bnzC (ROP_pROB02-01620).
4) 2-Hydroxy-6-oxo-6-phenylhexa-2,4-dienoate <=> 2-Hydroxy-2,4-pentadienoate + Benzoate. Reaction R02606. No gene is listed for this step.
5) New starting compound: 4-Chlorobiphenyl <=> cis-2,3-Dihydro-2,3-dihydroxy-4'-chlorobiphenyl. 4-Chlorobiphenyl + Oxygen + NADH + H+ <=> cis-2,3-Dihydro-2,3-dihydroxy-4'-chlorobiphenyl + NAD+ (R05261, EC 1.14.12.18). Catalysed by biphenyl 2,3-dioxygenase subunit alpha: bnzA1; biphenyl 2,3-dioxygenase subunit beta: bnzA2; biphenyl 2,3-dioxygenase ferredoxin component: bnzA3; biphenyl 2,3-dioxygenase ferredoxin reductase component: bnzA4. Alternatively: 4-Chlorobiphenyl + Oxygen + NADPH + H+ <=> cis-2,3-Dihydro-2,3-dihydroxy-4'-chlorobiphenyl + NADP+ (R05262, EC 1.14.12.18). Catalysed by biphenyl 2,3-dioxygenase subunit alpha: bnzA1; biphenyl 2,3-dioxygenase subunit beta: bnzA2; biphenyl 2,3-dioxygenase ferredoxin component: bnzA3; biphenyl 2,3-dioxygenase ferredoxin reductase component: bnzA4.
6) cis-2,3-Dihydro-2,3-dihydroxy-4'-chlorobiphenyl <=> 2,3-Dihydroxy-4'-chlorobiphenyl. cis-2,3-Dihydro-2,3-dihydroxy-4'-chlorobiphenyl + NAD+ <=> 2,3-Dihydroxy-4'-chlorobiphenyl + NADH + H+ (R05241, EC 1.3.1.56). Catalysed by cis-2,3-dihydrobiphenyl-2,3-diol dehydrogenase: bnzB.
7) 2,3-Dihydroxy-4'-chlorobiphenyl <=> 2-Hydroxy-6-oxo-6-(4'-chlorophenyl)-hexa-2,4-dienoate. 2,3-Dihydroxy-4'-chlorobiphenyl + Oxygen <=> 2-Hydroxy-6-oxo-6-(4'-chlorophenyl)-hexa-2,4-dienoate (R05245, EC 1.13.11.39). Catalysed by biphenyl-2,3-diol 1,2-dioxygenase: bnzC.
8) 2-Hydroxy-6-oxo-6-(4'-chlorophenyl)-hexa-2,4-dienoate <=> 2-Hydroxy-2,4-pentadienoate + 4-Chlorobenzoate. Reaction R05359. No gene is listed for this step.

## Reaction sequence 17 (genes listed for only part of it)
1) L-Lysine <=> 5-Aminopentanamide. L-Lysine + Oxygen <=> 5-Aminopentanamide + CO2 + H2O (R00449, EC 1.13.12.2). Catalysed by lysine 2-monooxygenase: ROP_33250.
2) 5-Aminopentanamide <=> 5-Aminopentanoate. 5-Aminopentanamide + H2O <=> 5-Aminopentanoate + Ammonia (R02273, EC 3.5.1.30). Catalysed by 5-aminopentanamidase: ROP_33240.
3) 5-Aminopentanoate <=> 5-Oxopentanoate. 5-Aminopentanoate + 2-Oxoglutarate <=> 5-Oxopentanoate + L-Glutamate (R02274, EC 2.6.1.48). Catalysed by 4-aminobutyrate aminotransferase / (S)-3-amino-2-methylpropionate transaminase / 5-aminovalerate transaminase: gabT (ROP_27590), gabT (ROP_56630).
4) 5-Oxopentanoate <=> Glutarate. 5-Oxopentanoate + NAD+ + H2O <=> Glutarate + NADH + H+ (R02401, EC 1.2.1.20). Catalysed by succinate-semialdehyde dehydrogenase / glutarate-semialdehyde dehydrogenase: ROP_05000, ROP_16680, ROP_38130, gabD (ROP_44580), gabD (ROP_56370), gabD (ROP_56610), ROP_67050, ROP_pROB01-03180.
5) Glutarate + 2-Oxoglutarate <=> (S)-2-Hydroxyglutarate + Succinate. Reaction R12216. No gene is listed for this step.
6) (S)-2-Hydroxyglutarate <=> 2-Oxoglutarate. Reaction R12217. No gene is listed for this step.
7) From the product of step 4: Glutarate <=> Glutaryl-CoA. Reaction R13035. No gene is listed for this step.
8) Glutaryl-CoA <=> Crotonoyl-CoA. Glutaryl-CoA + Electron-transferring flavoprotein <=> Crotonoyl-CoA + Reduced electron-transferring flavoprotein + CO2 (R02488, EC 1.3.8.6). Catalysed by glutaryl-CoA dehydrogenase: gcdH (ROP_20160), gcdH (ROP_23800).
9) Crotonoyl-CoA <=> (S)-3-Hydroxybutanoyl-CoA. (S)-3-Hydroxybutanoyl-CoA <=> Crotonoyl-CoA + H2O (R03026, EC 4.2.1.17). Catalysed by enoyl-CoA hydratase: echA, ROP_65060; 3-hydroxyacyl-CoA dehydrogenase / enoyl-CoA hydratase / 3-hydroxybutyryl-CoA epimerase: fadB.
10) (S)-3-Hydroxybutanoyl-CoA <=> Acetoacetyl-CoA. (S)-3-Hydroxybutanoyl-CoA + NAD+ <=> Acetoacetyl-CoA + NADH + H+ (R01975, EC 1.1.1.35). Catalysed by 3-hydroxyacyl-CoA dehydrogenase / enoyl-CoA hydratase / 3-hydroxybutyryl-CoA epimerase: fadB; 3-hydroxyacyl-CoA dehydrogenase: fadB (ROP_26130).
11) Acetoacetyl-CoA <=> Acetyl-CoA. 2 Acetyl-CoA <=> CoA + Acetoacetyl-CoA (R00238, EC 2.3.1.16, 2.3.1.9). Catalysed by acetyl-CoA C-acetyltransferase: pcaF (ROP_10560), ROP_11670, ROP_15540, ROP_17880, ROP_22440, ROP_24610, fadA (ROP_25310), ROP_27190, ROP_27210, ROP_30620, ROP_32540, ROP_37620, fadA (ROP_41310), ROP_45440, ROP_46510, ROP_46530, ROP_47770, ROP_47820, fadA (ROP_52500), ROP_52980, ROP_53020, ROP_53920, ROP_58770, ROP_59020, ROP_71760, ROP_pROB02-01400; acetyl-CoA acyltransferase: ROP_45440, ROP_46510, ROP_47770, ROP_58770, ROP_pROB02-01400, ROP_20070, ROP_24630, ROP_26220, ROP_38200, ROP_45830, ROP_51260, fadA, ROP_pROB02-01010.

## Reaction sequence 18
1) 5-Amino-6-(1-D-ribitylamino)uracil <=> 5-Amino-5-(4-hydroxybenzyl)-6-(D-ribitylimino)-5,6-dihydrouracil. 5-Amino-6-(1-D-ribitylamino)uracil + L-Tyrosine + S-Adenosyl-L-methionine <=> 5-Amino-5-(4-hydroxybenzyl)-6-(D-ribitylimino)-5,6-dihydrouracil + Iminoglycine + L-Methionine + 5'-Deoxyadenosine (R12161, EC 2.5.1.147). Catalysed by FO synthase: fbiC (ROP_60060).
2) 5-Amino-5-(4-hydroxybenzyl)-6-(D-ribitylimino)-5,6-dihydrouracil <=> 7,8-Didemethyl-8-hydroxy-5-deazariboflavin. 5-Amino-5-(4-hydroxybenzyl)-6-(D-ribitylimino)-5,6-dihydrouracil + S-Adenosyl-L-methionine <=> 7,8-Didemethyl-8-hydroxy-5-deazariboflavin + Ammonia + L-Methionine + 5'-Deoxyadenosine (R12162, EC 4.3.1.32). Catalysed by FO synthase: fbiC.
3) New starting compound: (2S)-2-Phospholactate <=> (2S)-Lactyl-2-diphospho-5'-guanosine. (2S)-2-Phospholactate + GTP <=> (2S)-Lactyl-2-diphospho-5'-guanosine + Diphosphate (R09397, EC 2.7.7.68). Catalysed by 2-phospho-L-lactate/phosphoenolpyruvate guanylyltransferase: ROP_65550.
4) (2S)-Lactyl-2-diphospho-5'-guanosine + 7,8-Didemethyl-8-hydroxy-5-deazariboflavin <=> Coenzyme F420-0. 7,8-Didemethyl-8-hydroxy-5-deazariboflavin + (2S)-Lactyl-2-diphospho-5'-guanosine <=> Coenzyme F420-0 + GMP (R09398, EC 2.7.8.28). Catalysed by LPPG:FO 2-phospho-L-lactate transferase: fbiA (ROP_63740).
5) Coenzyme F420-0 <=> Coenzyme F420-1. Coenzyme F420-0 + GTP + L-Glutamate <=> Coenzyme F420-1 + GDP + Orthophosphate (R09399, EC 6.3.2.31). Catalysed by dehydro coenzyme F420 reductase / coenzyme F420-0:L-glutamate ligase / coenzyme F420-1:gamma-L-glutamate ligase: fbiB (ROP_63730).
6) Coenzyme F420-1 <=> Coenzyme F420. Coenzyme F420-1 + GTP + L-Glutamate <=> Coenzyme F420 + GDP + Orthophosphate (R09400, EC 6.3.2.34). Catalysed by dehydro coenzyme F420 reductase / coenzyme F420-0:L-glutamate ligase / coenzyme F420-1:gamma-L-glutamate ligase: fbiB.

## Reaction sequence 19 (genes listed for only part of it)
1) Cyclohexane-1-carboxylate <=> Cyclohexane-1-carbonyl-CoA. Reaction R05620. No gene is listed for this step.
2) Cyclohexane-1-carbonyl-CoA <=> Cyclohex-1-ene-1-carbonyl-CoA. Cyclohexane-1-carbonyl-CoA + Acceptor <=> Cyclohex-1-ene-1-carbonyl-CoA + Reduced acceptor (R05619, EC 1.3.-.-). Catalysed by cyclohexanecarboxyl-CoA dehydrogenase: ROP_46750.
3) Cyclohex-1-ene-1-carbonyl-CoA <=> 2-Hydroxycyclohexane-1-carbonyl-CoA. Reaction R05600. No gene is listed for this step.
4) 2-Hydroxycyclohexane-1-carbonyl-CoA <=> 2-Oxocyclohexane-1-carbonyl-CoA. 2-Hydroxycyclohexane-1-carbonyl-CoA + NAD+ <=> 2-Oxocyclohexane-1-carbonyl-CoA + NADH + H+ (R05582, EC 1.1.1.-). Catalysed by 2-hydroxycyclohexanecarboxyl-CoA dehydrogenase: ROP_23820, ROP_28110, ROP_28970, ROP_31200, ROP_45860, ROP_46740.
5) 2-Oxocyclohexane-1-carbonyl-CoA <=> Pimeloyl-CoA. 2-Oxocyclohexane-1-carbonyl-CoA + H2O <=> Pimeloyl-CoA (R05592, EC 3.1.2.-). Catalysed by 2-ketocyclohexanecarboxyl-CoA hydrolase: menB (ROP_23830), menB (ROP_46000).

## Further reactions
Acetyl-CoA <=> Malonyl-CoA. ATP + Acetyl-CoA + HCO3- <=> ADP + Orthophosphate + Malonyl-CoA (R00742, EC 6.4.1.2). Catalysed by acetyl-CoA carboxylase, biotin carboxylase subunit: accC (ROP_29700); acetyl-CoA carboxylase biotin carboxyl carrier protein: accB (ROP_29710), ROP_64040; acetyl-CoA/propionyl-CoA/long-chain acyl-CoA carboxylase, biotin carboxylase, biotin carboxyl carrier protein: accA (ROP_31190), accA (ROP_35620), accA (ROP_63450); acetyl-CoA/propionyl-CoA carboxylase carboxyl transferase subunit: pccB (ROP_09250).
3-Hydroxypropionyl-CoA <=> Propenoyl-CoA. 3-Hydroxypropionyl-CoA <=> Propenoyl-CoA + H2O (R03045, EC 4.2.1.17). Catalysed by enoyl-CoA hydratase: echA, ROP_65060; 3-hydroxyacyl-CoA dehydrogenase / enoyl-CoA hydratase / 3-hydroxybutyryl-CoA epimerase: fadB.
Propenoyl-CoA <=> Propanoyl-CoA. Propanoyl-CoA + NADP+ <=> Propenoyl-CoA + NADPH + H+ (R00919, EC 1.3.1.-). Catalysed by acrylyl-CoA reductase (NADPH): ROP_24000.
Propanoyl-CoA <=> (S)-Methylmalonyl-CoA. ATP + Propanoyl-CoA + HCO3- <=> ADP + Orthophosphate + (S)-Methylmalonyl-CoA (R01859, EC 6.4.1.3). Catalysed by acetyl-CoA/propionyl-CoA/long-chain acyl-CoA carboxylase, biotin carboxylase, biotin carboxyl carrier protein: accA; acetyl-CoA/propionyl-CoA carboxylase carboxyl transferase subunit: pccB; propionyl-CoA/long-chain acyl-CoA carboxylase carboxyl transferase subunit: pccB (ROP_35640), pccB (ROP_63560); acyl-CoA carboxylase epsilon subunit: ROP_63550.
(S)-Methylmalonyl-CoA <=> (R)-Methylmalonyl-CoA. (R)-Methylmalonyl-CoA <=> (S)-Methylmalonyl-CoA (R02765, EC 5.1.99.1). Catalysed by methylmalonyl-CoA/ethylmalonyl-CoA epimerase: ROP_11680.
(R)-Methylmalonyl-CoA <=> Succinyl-CoA (R00833, EC 5.4.99.2). Catalysed by methylmalonyl-CoA mutase: mutA (ROP_70170), mutB (ROP_70180).
2-Methylfumaryl-CoA <=> 3-Methylfumaryl-CoA (R09283, EC 5.4.1.3). Catalysed by 2-methylfumaryl-CoA isomerase: ROP_26000.
(R)-3-Hydroxybutanoyl-CoA <=> Crotonoyl-CoA. (R)-3-Hydroxybutanoyl-CoA <=> Crotonoyl-CoA + H2O (R03027, EC 4.2.1.55). Catalysed by 3-hydroxybutyryl-CoA dehydratase: ROP_45750.
Crotonoyl-CoA <=> (2S)-Ethylmalonyl-CoA. (2S)-Ethylmalonyl-CoA + NADP+ <=> Crotonoyl-CoA + CO2 + NADPH + H+ (R09291, EC 1.3.1.85). Catalysed by crotonyl-CoA carboxylase/reductase: ROP_72100.
(2S)-Ethylmalonyl-CoA <=> (2R)-Ethylmalonyl-CoA (R09979, EC 5.1.99.1). Catalysed by methylmalonyl-CoA/ethylmalonyl-CoA epimerase: ROP_11680.
Oxaloacetate + Acetyl-CoA <=> Citrate. Citrate + CoA <=> Acetyl-CoA + H2O + Oxaloacetate (R00351, EC 2.3.3.1, 2.3.3.5). Catalysed by citrate synthase: prpC, ROP_50540, gltA (ROP_50580).
Isocitrate <=> Oxalosuccinate. Isocitrate + NADP+ <=> Oxalosuccinate + NADPH + H+ (R01899, EC 1.1.1.42). Catalysed by isocitrate dehydrogenase: icd.
Oxalosuccinate <=> 2-Oxoglutarate. Oxalosuccinate <=> 2-Oxoglutarate + CO2 (R00268, EC 1.1.1.42). Catalysed by isocitrate dehydrogenase: icd.
2-Oxoglutarate <=> L-Glutamate. L-Glutamate + NADP+ + H2O <=> 2-Oxoglutarate + Ammonia + NADPH + H+ (R00248, EC 1.4.1.13, 1.4.1.3, 1.4.1.4). Catalysed by glutamate dehydrogenase (NAD(P)+): ROP_04820, ROP_28450, ROP_30130, ROP_53310; glutamate dehydrogenase (NADP+): gdhA (ROP_11170); glutamate synthase (NADPH) large chain: gltB (ROP_07350), ROP_14700, gltB (ROP_35350); glutamate synthase (NADPH) small chain: gltD (ROP_07340), gltD (ROP_35360).
L-2-Aminoadipate 6-semialdehyde <=> L-2-Aminoadipate (R13037). Catalysed by L-aminoadipate-semialdehyde dehydrogenase: pcd (ROP_28490), pcd (ROP_63370).
Glycine <=> L-Serine. 5,10-Methylenetetrahydrofolate + Glycine + H2O <=> Tetrahydrofolate + L-Serine (R00945, EC 2.1.2.1). Catalysed by glycine hydroxymethyltransferase: glyA (ROP_14970), ROP_23460, glyA (ROP_26570), glyA (ROP_59210).
Hydroxypyruvate <=> D-Glycerate. D-Glycerate + NAD+ <=> Hydroxypyruvate + NADH + H+ (R01388, EC 1.1.1.26). Catalysed by glyoxylate reductase: gyaR (ROP_49940).
D-Glycerate <=> 2-Phospho-D-glycerate. D-Glycerate + ATP <=> 2-Phospho-D-glycerate + ADP (R08572, EC 2.7.1.165). Catalysed by glycerate 2-kinase: ROP_08690, ROP_22980, ROP_27000.
2-Phospho-D-glycerate <=> Phosphoenolpyruvate. 2-Phospho-D-glycerate <=> Phosphoenolpyruvate + H2O (R00658, EC 4.2.1.11). Catalysed by enolase 1/2/3: eno (ROP_58410).
4-Methylbenzyl alcohol <=> p-Tolualdehyde. 4-Methylbenzyl alcohol + NAD+ <=> p-Tolualdehyde + NADH + H+ (R05282, EC 1.1.1.90). Catalysed by aryl-alcohol dehydrogenase: adhA (ROP_45670), ROP_46940, adhB (ROP_49550).
2-Methylbenzyl alcohol <=> 2-Methylbenzaldehyde. 2-Methylbenzyl alcohol + NAD+ <=> 2-Methylbenzaldehyde + NADH + H+ (R05348, EC 1.1.1.90). Catalysed by aryl-alcohol dehydrogenase: adhA, ROP_46940, adhB.
3-Methylbenzyl alcohol <=> 3-Methylbenzaldehyde. 3-Methylbenzyl alcohol + NAD+ <=> 3-Methylbenzaldehyde + NADH + H+ (R05347, EC 1.1.1.90). Catalysed by aryl-alcohol dehydrogenase: adhA, ROP_46940, adhB.
Acetate <=> Acetyl-CoA. ATP + Acetate + CoA <=> AMP + Diphosphate + Acetyl-CoA (R00235, EC 6.2.1.1). Catalysed by acetyl-CoA synthetase: ROP_13190, ROP_28220, ROP_28900, acs (ROP_42420), acs (ROP_45780), acs (ROP_66320).
10-Formyltetrahydrofolate <=> 5,10-Methenyltetrahydrofolate. 5,10-Methenyltetrahydrofolate + H2O <=> 10-Formyltetrahydrofolate + H+ (R01655, EC 3.5.4.9). Catalysed by methylenetetrahydrofolate dehydrogenase (NADP+) / methenyltetrahydrofolate cyclohydrolase: folD (ROP_14940), folD (ROP_62930).
5,10-Methenyltetrahydrofolate <=> 5,10-Methylenetetrahydrofolate. 5,10-Methylenetetrahydrofolate + NADP+ <=> 5,10-Methenyltetrahydrofolate + NADPH (R01220, EC 1.5.1.5). Catalysed by methylenetetrahydrofolate dehydrogenase (NADP+) / methenyltetrahydrofolate cyclohydrolase: folD.
5,10-Methylenetetrahydrofolate <=> 5-Methyltetrahydrofolate. 5-Methyltetrahydrofolate + NAD+ <=> 5,10-Methylenetetrahydrofolate + NADH + H+ (R07168, EC 1.5.1.54). Catalysed by methylenetetrahydrofolate reductase (NADH): metF (ROP_08330).
5-Aminopentanal <=> 5-Aminopentanoate. 5-Aminopentanal + NAD+ + H2O <=> 5-Aminopentanoate + NADH + H+ (R12215, EC 1.2.1.19). Catalysed by aminobutyraldehyde dehydrogenase: ROP_05370, ROP_24180.
Maleic acid <=> Fumarate (R01087, EC 5.2.1.1). Catalysed by maleate isomerase: maiA (ROP_34370), ROP_44900.
(2R)-3-Sulfolactate <=> 3-Sulfopyruvate. (2R)-3-Sulfolactate + NAD+ <=> 3-Sulfopyruvate + NADH + H+ (R07136, EC 1.1.1.37). Catalysed by malate dehydrogenase: mdh.
D-Galactonate <=> 2-Dehydro-3-deoxy-D-galactonate. D-Galactonate <=> 2-Dehydro-3-deoxy-D-galactonate + H2O (R03033, EC 4.2.1.6). Catalysed by galactonate dehydratase: dgoD (ROP_11630).
p-Cumate <=> cis-2,3-Dihydroxy-2,3-dihydro-p-cumate. p-Cumate + Oxygen + NADH + H+ <=> cis-2,3-Dihydroxy-2,3-dihydro-p-cumate + NAD+ (R05247, EC 1.14.12.25). Catalysed by p-cumate 2,3-dioxygenase subunit alpha: cmtA1 (ROP_46340); p-cumate 2,3-dioxygenase subunit beta: cmtA2 (ROP_46330); p-cumate 2,3-dioxygenase ferredoxin component: cmtA3 (ROP_46320).
cis-2,3-Dihydroxy-2,3-dihydro-p-cumate <=> 2,3-Dihydroxy-p-cumate. cis-2,3-Dihydroxy-2,3-dihydro-p-cumate + NAD+ <=> 2,3-Dihydroxy-p-cumate + NADH + H+ (R05240, EC 1.3.1.58). Catalysed by 2,3-dihydroxy-2,3-dihydro-p-cumate dehydrogenase: cmtB (ROP_46310).
2-Dehydro-3-deoxy-D-gluconate <=> 2-Dehydro-3-deoxy-6-phospho-D-gluconate. ATP + 2-Dehydro-3-deoxy-D-gluconate <=> ADP + 2-Dehydro-3-deoxy-6-phospho-D-gluconate (R01541, EC 2.7.1.45). Catalysed by 2-dehydro-3-deoxygluconokinase: ROP_21870, kdgK (ROP_24020).
3-Oxopropanoate <=> Acetyl-CoA. 3-Oxopropanoate + CoA + NAD+ <=> Acetyl-CoA + CO2 + NADH + H+ (R00705, EC 1.2.1.18, 1.2.1.27). Catalysed by malonate-semialdehyde dehydrogenase (acetylating) / methylmalonate-semialdehyde dehydrogenase: mmsA (ROP_05260), mmsA (ROP_10730), mmsA (ROP_12450), mmsA (ROP_43860), mmsA (ROP_44630), mmsA (ROP_72060).
3-Oxopropanoate <=> Acetyl-CoA. 3-Oxopropanoate + CoA + NADP+ <=> Acetyl-CoA + CO2 + NADPH + H+ (R00706, EC 1.2.1.18). Catalysed by malonate-semialdehyde dehydrogenase (acetylating) / methylmalonate-semialdehyde dehydrogenase: mmsA.
Glycerone <=> Glycerone phosphate. ATP + Glycerone <=> ADP + Glycerone phosphate (R01011, EC 2.7.1.29). Catalysed by triose/dihydroxyacetone kinase / FAD-AMP lyase (cyclizing): dak (ROP_15290).
D-Fructose 6-phosphate <=> D-Fructose 1,6-bisphosphate. ATP + D-Fructose 6-phosphate <=> ADP + D-Fructose 1,6-bisphosphate (R00756, EC 2.7.1.11). Catalysed by ATP-dependent phosphofructokinase / diphosphate-dependent phosphofructokinase: ROP_65320.
Benzyl alcohol <=> Benzaldehyde. Benzyl alcohol + NAD+ <=> Benzaldehyde + NADH + H+ (R01763, EC 1.1.1.90). Catalysed by aryl-alcohol dehydrogenase: adhA, ROP_46940, adhB.
Nitrite <=> Ammonia. Ammonia + 3 NADP+ + 2 H2O <=> Nitrite + 3 NADPH + 3 H+ (R00789, EC 1.7.1.4). Catalysed by nitrite reductase [NAD(P)H] small subunit: nasE; nitrite reductase [NAD(P)H] large subunit: nasD.
Acetaldehyde <=> Acetate. Acetaldehyde + NAD+ + H2O <=> Acetate + NADH + H+ (R00710, EC 1.2.1.3). Catalysed by aldehyde dehydrogenase (NAD+): pcd (ROP_04830), ROP_17840, ROP_25250, ROP_25550, ROP_28560, ROP_28700, ROP_45020, ROP_45660, ROP_47610, ROP_52320, ROP_71150, ROP_71390, ROP_pROB01-04030, ROP_pROB02-01220.
Acetate <=> Acetyl-CoA. ATP + Acetate + CoA <=> ADP + Acetyl-CoA + Orthophosphate (R00229, EC 6.2.1.13). Catalysed by acetate---CoA ligase (ADP-forming): ROP_pROB02-01240.
Acetaldehyde <=> Acetate. Acetaldehyde + NADP+ + H2O <=> Acetate + NADPH + H+ (R00711, EC 1.2.1.5, 1.2.1.-). Catalysed by aldehyde dehydrogenase (NAD(P)+): ROP_14250; aldehyde dehydrogenase: ROP_61390.
Glycolate <=> Glyoxylate. Glycolate + Oxygen <=> Glyoxylate + Hydrogen peroxide (R00475, EC 1.1.3.15). Catalysed by glycolate dehydrogenase FAD-linked subunit: ROP_12930, ROP_30580.
Glycolate <=> Glyoxylate. Glycolate + Acceptor <=> Glyoxylate + Reduced acceptor (R00476, EC 1.1.99.14). Catalysed by glycolate dehydrogenase FAD-linked subunit: ROP_12930, ROP_30580.
Glycolate <=> Glyoxylate. Glycolate + NAD+ <=> Glyoxylate + NADH + H+ (R00717, EC 1.1.1.26). Catalysed by glyoxylate reductase: gyaR.
Succinate + 2-Hydroxy-2,4-pentadienoate <=> 2-Hydroxy-6-oxonona-2,4-diene-1,9-dioate. 2-Hydroxy-2,4-pentadienoate + Succinate <=> 2-Hydroxy-6-oxonona-2,4-diene-1,9-dioate + H2O (R02603, EC 3.7.1.14). Catalysed by 2-hydroxy-6-oxonona-2,4-dienedioate hydrolase: cmtE, ROP_pROB02-01910.
Fumarate + Acetoacetate <=> 4-Fumarylacetoacetate. Acetoacetate + Fumarate <=> 4-Fumarylacetoacetate + H2O (R01364, EC 3.7.1.2). Catalysed by fumarylacetoacetase: ROP_20210.
(S)-Malate <=> Glyoxylate. (S)-Malate + CoA <=> Acetyl-CoA + H2O + Glyoxylate (R00472, EC 2.3.3.9). Catalysed by malate synthase: glcB (ROP_06340), glcB (ROP_22910).
Pyruvate <=> Phosphoenolpyruvate. ATP + Pyruvate <=> ADP + Phosphoenolpyruvate (R00200, EC 2.7.1.40). Catalysed by pyruvate kinase: pyk (ROP_07330), pyk (ROP_26990).
Phosphoenolpyruvate <=> Enolpyruvoyl-2-diphospho-5'-guanosine. Phosphoenolpyruvate + GTP <=> Enolpyruvoyl-2-diphospho-5'-guanosine + Diphosphate (R12646, EC 2.7.7.105). Catalysed by 2-phospho-L-lactate/phosphoenolpyruvate guanylyltransferase: ROP_65550.
Enolpyruvoyl-2-diphospho-5'-guanosine + 7,8-Didemethyl-8-hydroxy-5-deazariboflavin <=> Dehydro coenzyme F420-0. Enolpyruvoyl-2-diphospho-5'-guanosine + 7,8-Didemethyl-8-hydroxy-5-deazariboflavin <=> GMP + Dehydro coenzyme F420-0 (R12648, EC 2.7.8.28). Catalysed by LPPG:FO 2-phospho-L-lactate transferase: fbiA.
Dehydro coenzyme F420-0 <=> Coenzyme F420-0. Coenzyme F420-0 + FMN <=> Dehydro coenzyme F420-0 + Reduced FMN (R12720, EC 1.3.8.17). Catalysed by dehydro coenzyme F420 reductase / coenzyme F420-0:L-glutamate ligase / coenzyme F420-1:gamma-L-glutamate ligase: fbiB.
Pyruvate <=> Acetyl-CoA. Pyruvate + CoA + NAD+ <=> Acetyl-CoA + CO2 + NADH + H+ (R00209, EC 1.2.1.104). Catalysed by pyruvate dehydrogenase E1 component: aceE (ROP_09200), aceE (ROP_22920), ROP_28790, ROP_36130, ROP_72230; dihydrolipoyl dehydrogenase: lpd (ROP_18580), lpd (ROP_26490), lpd (ROP_29090); pyruvate dehydrogenase E2 component (dihydrolipoyllysine-residue acetyltransferase): ROP_08780.
Pyruvate + Succinate semialdehyde <=> 2,4-Dihydroxyhept-2-enedioate. Succinate semialdehyde + Pyruvate <=> 2,4-Dihydroxyhept-2-enedioate (R01647, EC 4.1.2.52). Catalysed by 4-hydroxy-2-oxoheptanedioate aldolase: ROP_05100, ROP_29590, ROP_37250, ROP_47020, hpaI (ROP_71650).
Succinate semialdehyde <=> Succinate. Succinate semialdehyde + NAD+ + H2O <=> Succinate + NADH + H+ (R00713, EC 1.2.1.16). Catalysed by succinate-semialdehyde dehydrogenase / glutarate-semialdehyde dehydrogenase: ROP_05000, ROP_16680, ROP_38130, gabD, ROP_67050, ROP_pROB01-03180.
Succinate semialdehyde <=> Succinate. Succinate semialdehyde + NADP+ + H2O <=> Succinate + NADPH + H+ (R00714, EC 1.2.1.16, 1.2.1.79). Catalysed by succinate-semialdehyde dehydrogenase / glutarate-semialdehyde dehydrogenase: ROP_05000, ROP_16680, ROP_38130, gabD, ROP_67050, ROP_pROB01-03180.
(S)-3-Hydroxybutanoyl-CoA <=> Acetoacetyl-CoA. (S)-3-Hydroxybutanoyl-CoA + NADP+ <=> Acetoacetyl-CoA + NADPH + H+ (R01976, EC 1.1.1.157). Catalysed by 3-hydroxybutyryl-CoA dehydrogenase: ROP_18400, ROP_19220, paaC, ROP_51600, ROP_pROB02-01510, ROP_pROB02-01520.
4-Methylcatechol <=> 3-Methyl-cis,cis-hexadienedioate. 4-Methylcatechol + Oxygen <=> 3-Methyl-cis,cis-hexadienedioate (R05299, EC 1.13.11.1). Catalysed by catechol 1,2-dioxygenase: catA.
3-Methyl-cis,cis-hexadienedioate <=> 3-Methylmuconolactone (R09229, EC 5.5.1.1). Catalysed by muconate cycloisomerase: catB.
Oxaloacetate <=> Phosphoenolpyruvate. GTP + Oxaloacetate <=> GDP + Phosphoenolpyruvate + CO2 (R00431, EC 4.1.1.32). Catalysed by phosphoenolpyruvate carboxykinase (GTP): pckG (ROP_52300).
Oxaloacetate <=> Phosphoenolpyruvate. ITP + Oxaloacetate <=> IDP + Phosphoenolpyruvate + CO2 (R00726, EC 4.1.1.32). Catalysed by phosphoenolpyruvate carboxykinase (GTP): pckG.
Adipate semialdehyde <=> Adipate. Adipate semialdehyde + NADP+ + H2O <=> Adipate + NADPH + H+ (R05099, EC 1.2.1.4). Catalysed by NADP-dependent aldehyde dehydrogenase: ROP_04960, ROP_33690.
Adipyl-CoA <=> 5-Carboxy-2-pentenoyl-CoA. Adipyl-CoA + FAD <=> 5-Carboxy-2-pentenoyl-CoA + FADH2 (R06943, EC 1.3.99.-). Catalysed by acyl-CoA dehydrogenase: fadE (ROP_26250), fadE (ROP_27220).
L-Glutamate <=> L-Glutamine. 2 L-Glutamate + NADP+ <=> L-Glutamine + 2-Oxoglutarate + NADPH + H+ (R00114, EC 1.4.1.13). Catalysed by glutamate synthase (NADPH) large chain: gltB, ROP_14700; glutamate synthase (NADPH) small chain: gltD.
L-Glutamate <=> 2-Oxoglutarate. L-Glutamate + NAD+ + H2O <=> 2-Oxoglutarate + Ammonia + NADH + H+ (R00243, EC 1.4.1.2, 1.4.1.3). Catalysed by glutamate dehydrogenase (NAD(P)+): ROP_04820, ROP_28450, ROP_30130, ROP_53310; glutamate dehydrogenase: gdh (ROP_11070), ROP_29480, ROP_32640, ROP_43880, gdh (ROP_47410).
2-Oxoglutarate <=> Succinyl-CoA. 2-Oxoglutarate + CoA + NAD+ <=> Succinyl-CoA + CO2 + NADH + H+ (R08549, EC 1.2.1.105). Catalysed by dihydrolipoyl dehydrogenase: lpd; 2-oxoglutarate dehydrogenase E2 component (dihydrolipoamide succinyltransferase): ROP_36120, ROP_72240; multifunctional 2-oxoglutarate metabolism enzyme: sucA (ROP_60710).
L-Glutamate <=> 4-Aminobutanoate. L-Glutamate <=> 4-Aminobutanoate + CO2 (R00261, EC 4.1.1.15). Catalysed by glutamate decarboxylase: ROP_60750.
4-Aminobutanoate <=> Succinate semialdehyde. 4-Aminobutanoate + 2-Oxoglutarate <=> Succinate semialdehyde + L-Glutamate (R01648, EC 2.6.1.19). Catalysed by 4-aminobutyrate aminotransferase: gabT (ROP_44590); 4-aminobutyrate aminotransferase / (S)-3-amino-2-methylpropionate transaminase / 5-aminovalerate transaminase: gabT.
L-Glutamate <=> L-Glutamyl-tRNA(Glu). tRNA(Glu) + L-Glutamate + ATP <=> L-Glutamyl-tRNA(Glu) + Diphosphate + AMP (R05578, EC 6.1.1.17). Catalysed by glutamyl-tRNA synthetase: gluQ (ROP_41070), gltX (ROP_65460).
L-Glutamyl-tRNA(Glu) <=> (S)-4-Amino-5-oxopentanoate. L-Glutamyl-tRNA(Glu) + NADPH + H+ <=> (S)-4-Amino-5-oxopentanoate + tRNA(Glu) + NADP+ (R04109, EC 1.2.1.70). Catalysed by glutamyl-tRNA reductase: hemA (ROP_17250).
(S)-4-Amino-5-oxopentanoate <=> 5-Aminolevulinate. 5-Aminolevulinate <=> (S)-4-Amino-5-oxopentanoate (R02272, EC 5.4.3.8). Catalysed by glutamate-1-semialdehyde 2,1-aminomutase: hemL (ROP_17110), ROP_30210, ROP_57920.
5-Aminolevulinate <=> Porphobilinogen. 2 5-Aminolevulinate <=> Porphobilinogen + 2 H2O (R00036, EC 4.2.1.24). Catalysed by porphobilinogen synthase: hemB (ROP_17220).
Porphobilinogen <=> Hydroxymethylbilane. 4 Porphobilinogen + H2O <=> Hydroxymethylbilane + 4 Ammonia (R00084, EC 2.5.1.61). Catalysed by hydroxymethylbilane synthase: hemC (ROP_17240).
Hydroxymethylbilane <=> Uroporphyrinogen III. Hydroxymethylbilane <=> Uroporphyrinogen III + H2O (R03165, EC 4.2.1.75). Catalysed by uroporphyrinogen-III synthase: ROP_60010, ROP_64290; uroporphyrinogen III methyltransferase / synthase: cysGA_hemD (ROP_17230).
Uroporphyrinogen III <=> Precorrin 2. 2 S-Adenosyl-L-methionine + Uroporphyrinogen III <=> 2 S-Adenosyl-L-homocysteine + Precorrin 2 (R03194, EC 2.1.1.107). Catalysed by uroporphyrin-III C-methyltransferase / precorrin-2 dehydrogenase / sirohydrochlorin ferrochelatase: cysG (ROP_66530); uroporphyrinogen III methyltransferase / synthase: cysGA_hemD.
Precorrin 2 <=> Sirohydrochlorin. Precorrin 2 + NAD+ <=> Sirohydrochlorin + NADH + H+ (R03947, EC 1.3.1.76). Catalysed by uroporphyrin-III C-methyltransferase / precorrin-2 dehydrogenase / sirohydrochlorin ferrochelatase: cysG.
Isocitrate <=> Glyoxylate. Isocitrate <=> Succinate + Glyoxylate (R00479, EC 4.1.3.1). Catalysed by isocitrate/methylisocitrate lyase: aceA.
3-Phospho-D-glycerate <=> 3-Phosphonooxypyruvate. 3-Phospho-D-glycerate + NAD+ <=> 3-Phosphonooxypyruvate + NADH + H+ (R01513, EC 1.1.1.95). Catalysed by D-3-phosphoglycerate dehydrogenase / 2-oxoglutarate reductase: ROP_05010, ROP_05120, serA (ROP_65420).
D-Fructose 6-phosphate <=> D-Erythrose 4-phosphate. D-Fructose 6-phosphate + Orthophosphate <=> Acetyl phosphate + D-Erythrose 4-phosphate + H2O (R00761, EC 4.1.2.22). Catalysed by xylulose-5-phosphate/fructose-6-phosphate phosphoketolase: xfp (ROP_12030).
D-Fructose 6-phosphate <=> D-Fructose 1,6-bisphosphate. Diphosphate + D-Fructose 6-phosphate <=> Orthophosphate + D-Fructose 1,6-bisphosphate (R00764, EC 2.7.1.90). Catalysed by ATP-dependent phosphofructokinase / diphosphate-dependent phosphofructokinase: ROP_65320.
D-Ribose 5-phosphate <=> 5-Phospho-alpha-D-ribose 1-diphosphate. ATP + D-Ribose 5-phosphate <=> AMP + 5-Phospho-alpha-D-ribose 1-diphosphate (R01049, EC 2.7.6.1). Catalysed by ribose-phosphate pyrophosphokinase: prs (ROP_57880).
L-Serine <=> O-Acetyl-L-serine. L-Serine + Acetyl-CoA <=> O-Acetyl-L-serine + CoA (R00586, EC 2.3.1.30). Catalysed by serine O-acetyltransferase: cysE (ROP_55050).
Hydrogen sulfide + O-Acetyl-L-serine <=> Acetate + L-Cysteine. O-Acetyl-L-serine + Hydrogen sulfide <=> L-Cysteine + Acetate (R00897, EC 2.5.1.47). Catalysed by cysteine synthase: ROP_17010.
L-Serine <=> 5,10-Methylenetetrahydromethanopterin. L-Serine + 5,6,7,8-Tetrahydromethanopterin <=> 5,10-Methylenetetrahydromethanopterin + Glycine + H2O (R09099, EC 2.1.2.1). Catalysed by glycine hydroxymethyltransferase: glyA, ROP_23460.

This pathway is Microbial metabolism in diverse environments - Rhodococcus opacus B4.
KEGG pathway rop01120
